Cardiolipin Biosynthesis CL(18:2(9Z,12Z)/18:0/18:2(9Z,12Z)/16:1(9Z)) (SMP0094783, PW095804)

Organism: Rattus norvegicus
Category: Metabolic

Summary:
Cardiolipin (CL) is an important component of the inner mitochondrial membrane where it constitutes about 20% of the total lipid composition. It is essential for the optimal function of numerous enzymes that are involved in mitochondrial energy metabolism (Wikipedia). Cardiolipin biosynthesis occurs mainly in the mitochondria, but there also exists an alternative synthesis route for CDP-diacylglycerol that takes place in the endoplasmic reticulum. This second route may supplement this pathway. All membrane-localized enzymes are coloured dark green in the image. First, dihydroxyacetone phosphate (or glycerone phosphate) from glycolysis is used by the cytosolic enzyme glycerol-3-phosphate dehydrogenase [NAD(+)] to synthesize sn-glycerol 3-phosphate. Second, the mitochondrial outer membrane enzyme glycerol-3-phosphate acyltransferase esterifies an acyl-group to the sn-1 position of sn-glycerol 3-phosphate to form 1-acyl-sn-glycerol 3-phosphate (lysophosphatidic acid or LPA). Third, the enzyme 1-acyl-sn-glycerol-3-phosphate acyltransferase converts LPA into phosphatidic acid (PA or 1,2-diacyl-sn-glycerol 3-phosphate) by esterifying an acyl-group to the sn-2 position of the glycerol backbone. PA is then transferred to the inner mitochondrial membrane to continue cardiolipin synthesis. Fourth, magnesium-dependent phosphatidate cytidylyltransferase catalyzes the conversion of PA into CDP-diacylglycerol. Fifth, CDP-diacylglycerol--glycerol-3-phosphate 3-phosphatidyltransferase synthesizes phosphatidylglycerophosphate (PGP). Sixth, phosphatidylglycerophosphatase and protein-tyrosine phosphatase dephosphorylates PGP to form phosphatidylglycerol (PG). Last, cardiolipin synthase catalyzes the synthesis of cardiolipin by transferring a phosphatidyl group from a second CDP-diacylglycerol to PG. It requires a divalent metal cation cofactor.

Steps:
1. NADH + Dihydroxyacetone phosphate + Hydrogen Ion => NAD + Glycerol 3-phosphate; catalysed by Glycerol-3-phosphate dehydrogenase [NAD(+)], cytoplasmic (Gpd1l)
2. Linoleoyl-CoA + Glycerol 3-phosphate => Coenzyme A + LPA(18:2(9Z,12Z)/0:0); catalysed by Glycerol-3-phosphate acyltransferase 2, mitochondrial (Gpat2)
3. Stearoyl-CoA + LPA(18:2(9Z,12Z)/0:0) => Coenzyme A + PA(18:2(9Z,12Z)/18:0); catalysed by 1-acylglycerol-3-phosphate O-acyltransferase 1
4. Transport: PA(18:2(9Z,12Z)/18:0) [Mitochondrial Outer Membrane] => PA(18:2(9Z,12Z)/18:0) [Mitochondrial Inner Membrane]
5. Cytidine triphosphate + PA(18:2(9Z,12Z)/18:0) => CDP-DG(18:2(9Z,12Z)/18:0) + Pyrophosphate; catalysed by Phosphatidate cytidylyltransferase (Cds2); EC 2.7.7.41
6. CDP-DG(18:2(9Z,12Z)/18:0) + Glycerol 3-phosphate => Cytidine monophosphate + PGP(18:2(9Z,12Z)/18:0); catalysed by CDP-diacylglycerol--glycerol-3-phosphate 3-phosphatidyltransferase (Pgs1); EC 2.7.8.5
7. Water + PGP(18:2(9Z,12Z)/18:0) => PG(18:2(9Z,12Z)/18:0) + Phosphate; catalysed by Phosphatidylglycerophosphatase and protein-tyrosine phosphatase 1 (Ptpmt1)
8. PG(18:2(9Z,12Z)/18:0) + CDP-DG(18:2(9Z,12Z)/16:1(9Z)) => Cytidine monophosphate + CL(18:2(9Z,12Z)/18:0/18:2(9Z,12Z)/16:1(9Z)); catalysed by Cardiolipin synthase (CMP-forming) (Crls1)

Linked pathways:
Glycolysis via Dihydroxyacetone phosphate

Proteins:
Phosphatidate cytidylyltransferase (Cds2, G3V8W2); Phosphatidylglycerophosphatase and protein-tyrosine phosphatase 1 (Ptpmt1, G3V7B6); CDP-diacylglycerol--glycerol-3-phosphate 3-phosphatidyltransferase (Pgs1, D4A5W8); Cardiolipin synthase (CMP-forming) (Crls1, Q5U2V5); Glycerol-3-phosphate dehydrogenase [NAD(+)] (Gpd1l, D3ZAP9); Glycerol-3-phosphate acyltransferase 2, mitochondrial (Gpat2, D3ZI76); 1-acylglycerol-3-phosphate O-acyltransferase 1

Metabolites:
CDP-DG(18:2(9Z,12Z)/16:1(9Z)); CDP-DG(18:2(9Z,12Z)/18:0); CL(18:2(9Z,12Z)/18:0/18:2(9Z,12Z)/16:1(9Z)); Coenzyme A; Cytidine monophosphate; Cytidine triphosphate; Dihydroxyacetone phosphate; Glycerol 3-phosphate; Hydrogen Ion; LPA(18:2(9Z,12Z)/0:0); Linoleoyl-CoA; NAD; NADH; PA(18:2(9Z,12Z)/18:0); PG(18:2(9Z,12Z)/18:0); PGP(18:2(9Z,12Z)/18:0); Phosphate; Pyrophosphate; Stearoyl-CoA; Water